Lysine degradation in an organism or community that the file does not name
Subsystem of Pseudomonas_E_qingdaonensis_S5_bc5_testmultiplegenomes (TheMEMOLab/SalmonMicrobialGenomeAtlas_SMGA), a genome-scale metabolic model of an organism or community that the file does not name. It holds 7 reactions and 14 genes.
The model file names no subsystems; reactions are grouped by the subsystem or pathway that their identifiers have in BiGG, VMH, KEGG or MetaCyc, so a group may be only a fragment of its pathway.

1. L Lysine oxygen 2 oxidoreductase decarboxylating (R_rxn00312), EC 1.13.12.2
   O2 + L-Lysine => H2O + CO2 + 5-Aminopentanamide  (cytosol)
   Genes: Pseudomonas_E_qingdaonensis_S5_bc5__testmultiplegenomes.RAST.CDS.4646 or Pseudomonas_E_qingdaonensis_S5_bc5__testmultiplegenomes.RAST.CDS.2737 or Pseudomonas_E_qingdaonensis_S5_bc5__testmultiplegenomes.RAST.CDS.2736 or Pseudomonas_E_qingdaonensis_S5_bc5__testmultiplegenomes.RAST.CDS.4647

2. 5 Aminopentanamide amidohydrolase (R_rxn01630), EC 3.5.1.30
   H2O + 5-Aminopentanamide => Ammonium + 5-Aminopentanoate  (cytosol)
   Genes: Pseudomonas_E_qingdaonensis_S5_bc5__testmultiplegenomes.RAST.CDS.4648 or Pseudomonas_E_qingdaonensis_S5_bc5__testmultiplegenomes.RAST.CDS.4732

3. 5 Aminopentanoate 2 oxoglutarate aminotransferase (R_rxn01631), EC 2.6.1.48
   2-Oxoglutarate + 5-Aminopentanoate <=> L-Glutamate + 5-Oxopentanoate  (cytosol)
   Genes: Pseudomonas_E_qingdaonensis_S5_bc5__testmultiplegenomes.RAST.CDS.5479 or Pseudomonas_E_qingdaonensis_S5_bc5__testmultiplegenomes.RAST.CDS.5480

4. L lysine carboxy lyase cadaverine forming (R_rxn00322), EC 4.1.1.18
   H+ + L-Lysine => CO2 + 1,5-Diaminopentane  (cytosol)
   Genes: Pseudomonas_E_qingdaonensis_S5_bc5__testmultiplegenomes.RAST.CDS.3030 or Pseudomonas_E_qingdaonensis_S5_bc5__testmultiplegenomes.RAST.CDS.3032 or Pseudomonas_E_qingdaonensis_S5_bc5__testmultiplegenomes.RAST.CDS.3031

5. L Pipecolate oxygen 1 6 oxidoreductase (R_rxn01580), EC 1.5.3.7
   O2 + L-pipecolic acid; piperidine-2-carboxylic acid => H+ + Hydrogen peroxide + 2,3,4,5-Tetrahydropyridine-2-carboxylate  (cytosol)
   Genes: Pseudomonas_E_qingdaonensis_S5_bc5__testmultiplegenomes.RAST.CDS.4998 or Pseudomonas_E_qingdaonensis_S5_bc5__testmultiplegenomes.RAST.CDS.4997

6. Acetyl CoA N6 hydroxy L lysine 6 acetyltransferase (R_rxn02266), EC 2.3.1.102
   Acetyl-CoA + N6-Hydroxy-L-lysine => Coenzyme A + N6-Acetyl-N6-hydroxylysine  (cytosol)
   Genes: Pseudomonas_E_qingdaonensis_S5_bc5__testmultiplegenomes.RAST.CDS.1093

7. R04175 (R_rxn02916)
   6-Amino-2-oxohexanoate => H2O + H+ + Delta1-Piperideine-2-carboxylate  (cytosol)
   Genes: unknown gene

Genes: Pseudomonas_E_qingdaonensis_S5_bc5__testmultiplegenomes.RAST.CDS.4646, Pseudomonas_E_qingdaonensis_S5_bc5__testmultiplegenomes.RAST.CDS.2737, Pseudomonas_E_qingdaonensis_S5_bc5__testmultiplegenomes.RAST.CDS.2736, Pseudomonas_E_qingdaonensis_S5_bc5__testmultiplegenomes.RAST.CDS.4647, Pseudomonas_E_qingdaonensis_S5_bc5__testmultiplegenomes.RAST.CDS.3030, Pseudomonas_E_qingdaonensis_S5_bc5__testmultiplegenomes.RAST.CDS.3032, Pseudomonas_E_qingdaonensis_S5_bc5__testmultiplegenomes.RAST.CDS.3031, Pseudomonas_E_qingdaonensis_S5_bc5__testmultiplegenomes.RAST.CDS.4998, Pseudomonas_E_qingdaonensis_S5_bc5__testmultiplegenomes.RAST.CDS.4997, Pseudomonas_E_qingdaonensis_S5_bc5__testmultiplegenomes.RAST.CDS.4648, Pseudomonas_E_qingdaonensis_S5_bc5__testmultiplegenomes.RAST.CDS.4732, Pseudomonas_E_qingdaonensis_S5_bc5__testmultiplegenomes.RAST.CDS.5479, Pseudomonas_E_qingdaonensis_S5_bc5__testmultiplegenomes.RAST.CDS.5480, Pseudomonas_E_qingdaonensis_S5_bc5__testmultiplegenomes.RAST.CDS.1093